One subsystem of 2676754.3 (emmamglass/bacterialvaginosis_interactions), a genome-scale metabolic model of Bifidobacteriaceae bacterium NR002: 12 reactions and 10 genes.
The model file names no subsystems; reactions are grouped by the subsystem or pathway that their identifiers have in BiGG, VMH, KEGG or MetaCyc, so a group may be only a fragment of its pathway.
Gene identifiers with a prefix, such as bac:BamMC406_5161, appear to be sequence matches in KEGG and can belong to other species.

1. rxn05124, EC 1.4.3.-, 1.4.3.M3
   O2 + gamma-L-Glutamylputrescine + H2O -> gamma-glutamyl-gamma-butyraldehyde + NH3 + H2O2  (cytosol)
   Genes: bac:BamMC406_5161

2. HPROa, EC 1.5.1.2
   trans-4-Hydroxy-L-proline + NAD <-> 3-Hydroxy-L-1-pyrroline-5-carboxylate + NADH + 2 H+  (cytosol)
   Genes: gva:HMPREF0424_0647

3. L-hydroxyproline dehydrogenase (NADP), EC 1.5.1.2
   NADP + trans-4-Hydroxy-L-proline <-> NADPH + 2 H+ + 3-Hydroxy-L-1-pyrroline-5-carboxylate  (cytosol)
   Genes: gva:HMPREF0424_0647

4. L-erythro-4-Hydroxyglutamate:2-oxoglutarate aminotransferase, EC 2.6.1.1, 2.6.1.23
   2-Oxoglutarate + (2S,4R)-2-amino-4-hydroxypentanedioate <-> (2R)-2-hydroxy-4-oxopentanedioate + L-Glutamate  (cytosol)
   Genes: gva:HMPREF0424_1220

5. ATP-L-glutamate 5-phosphotransferase, EC 2.7.2.11
   ATP + L-Glutamate <-> ADP + L-Glutamyl 5-phosphate  (cytosol)
   Genes: gva:HMPREF0424_1221

6. Glutamate-5-Semialdehyde Dehydrogenase, Glyoxysome, EC 1.2.1.41
   L-Glutamyl 5-phosphate + NADPH + H+ -> L-Glutamate5-semialdehyde + NADP + Phosphate  (cytosol)
   Genes: gva:HMPREF0424_1018

7. L-Ornithine Ammonia-Lyase (Cyclizing; L-Proline-Forming), EC 4.3.1.12
   Ornithine -> L-Proline + NH3  (cytosol)
   Genes: car:cauri_1343

8. 1-pyrroline-5-carboxylate reductase, EC 1.5.1.2
   L-Proline + NADP <-> 1-Pyrroline-5-carboxylate + NADPH + 2 H+  (cytosol)
   Genes: gva:HMPREF0424_0647

9. 1-pyrroline-5-carboxylate reductase, EC 1.5.1.2
   NAD + L-Proline <-> NADH + 2 H+ + 1-Pyrroline-5-carboxylate  (cytosol)
   Genes: gva:HMPREF0424_0647

10. Proline Racemase, EC 5.1.1.4
   L-Proline -> D-Proline  (cytosol)
   Genes: hdi:HDIA_0807

11. Acetyl-Coa:Putrescine N-Acetyltransferase, EC 2.3.1.57
   Putrescine + Acetyl-CoA -> N-Acetylputrescine + CoA + H+  (cytosol)
   Genes: wcf:C6P13_05560

12. 4-Guanidinobutanamide amidohydrolase, EC 3.5.1.4
   4-Guanidinobutanamide + H2O -> 4-Guanidinobutanoate + NH3  (cytosol)
   Genes: lagg:B0E33_10030 or vei:Veis_0353

Subsystem: Arginine and proline metabolism